Organism: Bos taurus
Category: Metabolic

## Description
A triglyceride (TG, triacylglycerol, TAG, or triacylglyceride) is an ester derived from glycerol and three fatty acids. Triglycerides are the main constituents of body fat in humans and other animals, as well as vegetable fat. They are also present in the blood to enable the bidirectional transference of adipose fat and blood glucose from the liver, and are a major component of human skin oils (Wikipedia). De novo biosynthesis of triglycerides is also known as the phosphatidic acid pathway, and it is mainly associated with the liver and adipose tissue. All membrane-localized enzymes are coloured dark green in the image. First, dihydroxyacetone phosphate (or glycerone phosphate) from glycolysis is used by the cytosolic enzyme glycerol-3-phosphate dehydrogenase [NAD(+)] to synthesize sn-glycerol 3-phosphate. Second, the mitochondrial outer membrane enzyme glycerol-3-phosphate acyltransferase esterifies an acyl-group to the sn-1 position of sn-glycerol 3-phosphate to form 1-acyl-sn-glycerol 3-phosphate (lysophosphatidic acid or LPA). The next three steps are localized to the endoplasmic reticulum membrane. The enzyme 1-acyl-sn-glycerol-3-phosphate acyltransferase converts LPA into phosphatidic acid (1,2-diacyl-sn-glycerol 3-phosphate) by esterifying an acyl-group to the sn-2 position of the glycerol backbone. Next, magnesium-dependent phosphatidate phosphatase catalyzes the conversion of phosphatidic acid into diacylglycerol. Last, the enzyme diacylglycerol O-acyltransferase synthesizes triacylglycerol from diacylglycerol and a fatty acyl-CoA.

## Reactions
1. NADH + Dihydroxyacetone phosphate + Hydrogen Ion => NAD + Glycerol 3-phosphate; enzyme: Glycerol-3-phosphate dehydrogenase [NAD(+)], cytoplasmic (GPD1)
2. Isodocosanoyl-CoA + Glycerol 3-phosphate => Coenzyme A + LPA(i-22:0/0:0); enzyme: Dihydroxyacetone phosphate acyltransferase (GNPAT)
3. Transport: LPA(i-22:0/0:0) [Mitochondrial Outer Membrane] => LPA(i-22:0/0:0) [Endoplasmic Reticulum Membrane]
4. Anteisotridecanoyl-CoA + LPA(i-22:0/0:0) => Coenzyme A + PA(i-22:0/a-13:0); enzyme: 1-acyl-sn-glycerol-3-phosphate acyltransferase alpha (AGPAT1)
5. PA(i-22:0/a-13:0) + Water => DG(i-22:0/a-13:0/0:0) + Phosphate; enzyme: Lipin 1 (LPIN1)
6. Isotetracosanoyl-CoA + DG(i-22:0/a-13:0/0:0) => Coenzyme A + TG(i-22:0/a-13:0/i-24:0); enzyme: Diacylglycerol O-acyltransferase 1 (DGAT1)

## Linked pathways
Glycolysis via Dihydroxyacetone phosphate

## Proteins
Glycerol-3-phosphate dehydrogenase [NAD(+)], cytoplasmic (GPD1, Q5EA88); Dihydroxyacetone phosphate acyltransferase (GNPAT, A4IF87); Lipin 1 (LPIN1, E1BPE8); Diacylglycerol O-acyltransferase 1 (DGAT1, Q8MK44); 1-acyl-sn-glycerol-3-phosphate acyltransferase alpha (AGPAT1, Q95JH2)

## Metabolites
Anteisotridecanoyl-CoA; Coenzyme A; DG(i-22:0/a-13:0/0:0); Dihydroxyacetone phosphate; Glycerol 3-phosphate; Hydrogen Ion; Isodocosanoyl-CoA; Isotetracosanoyl-CoA; LPA(i-22:0/0:0); NAD; NADH; PA(i-22:0/a-13:0); Phosphate; TG(i-22:0/a-13:0/i-24:0); Water

Pathway: De Novo Triacylglycerol Biosynthesis TG(i-22:0/a-13:0/i-24:0) (SMP0111601, PW112644)